Listeria_grayi_DSM_20601 (opencobra/cobratoolbox): Reactions with no subsystem
Organism: Listeria grayi DSM 20601
11 reactions and 20 genes.

- ADP [cytosol] + 4 proton [extracellular space] + hydrogenphosphate [cytosol] => ATP [cytosol] + Water [cytosol] + 3 proton [cytosol]. ATP synthase (four protons for one ATP), encoded by 525367.9.peg.2185 and 525367.9.peg.2186 and 525367.9.peg.2187 and 525367.9.peg.2188 and 525367.9.peg.2189 and 525367.9.peg.2190 and 525367.9.peg.2191 and 525367.9.peg.2192 and 525367.9.peg.2193.
- 2 proton [cytosol] + 0.5 O2 [cytosol] + Ubiquinol-8 [cytosol] => Water [cytosol] + 2 proton [extracellular space] + Ubiquinone-8 [cytosol]. cytochrome oxidase bd (ubiquinol-8: 2 protons), encoded by 525367.9.peg.1880 and 525367.9.peg.1881 and 525367.9.peg.1882 and 525367.9.peg.1883.
- 4 proton [cytosol] + Menaquinol 7 [cytosol] + 0.5 O2 [cytosol] => Water [cytosol] + 4 proton [extracellular space] + Menaquinone 7 [cytosol]. menaquinol oxidase (7:2 protons), encoded by 525367.9.peg.1952 and 525367.9.peg.1953 and 525367.9.peg.1954 and 525367.9.peg.1955.
- Hydrogen [cytosol] + 2 proton [cytosol] + Ubiquinone-8 [cytosol] => 2 proton [extracellular space] + Ubiquinol-8 [cytosol]. hydrogenase (ubiquinone-8: 2 protons), encoded by 525367.9.peg.1883.
- proton + Nicotinamide adenine dinucleotide - reduced + Ubiquinone-8 => Nicotinamide adenine dinucleotide + Ubiquinol-8 in the cytosol. NADH dehydrogenase (ubiquinone-8 ), encoded by 525367.9.peg.2363.
- 2-Demethylmenaquinone 8 + proton + Nicotinamide adenine dinucleotide - reduced => 2-Demethylmenaquinol 8 + Nicotinamide adenine dinucleotide in the cytosol. NADH dehydrogenase (demethylmenaquinone-8 & 0 protons), encoded by 525367.9.peg.2363.
- 5 proton + 3 Nicotinamide adenine dinucleotide - reduced + Nitrite => 2 Water + 3 Nicotinamide adenine dinucleotide + Ammonium in the cytosol. nitrite Reductase (NADH) (EC 1.7.1.15, 1.7.1.4), encoded by 525367.9.peg.1559 and 525367.9.peg.1560.
- 5 proton + 3 Nicotinamide adenine dinucleotide phosphate - reduced + Nitrite => 2 Water + 3 Nicotinamide adenine dinucleotide phosphate + Ammonium in the cytosol. Nitrite reductase (NADP) (EC 1.7.1.4), encoded by 525367.9.peg.1559 and 525367.9.peg.1560.
- 0.0078094 acyl carrier protein + 0.092476 Peptidoglycan polymer (n subunits) + 0.50006 L-alanine + 0.0078094 S-Adenosyl-L-methionine + 0.28827 L-argininium(1+) + 0.23468 L-asparagine + 0.23468 L-aspartate(1-) + 40.1701 ATP + 0.0078094 calcium(2+) + 0.0078094 Chloride + 0.0078094 Coenzyme A + 0.0078094 Co2+ + 0.12988 CTP + 0.0078094 Cu2+ + 0.08898 L-cysteine + 0.011747 dATP + 0.011747 dCTP + 0.011747 dGTP + DNA replication + 0.011747 dTTP + 0.0078094 Flavin adenine dinucleotide oxidized + 0.0078094 Fe2+ + 0.0078094 Fe3+ + 0.25601 L-glutamine + 0.25601 L-glutamate(1-) + 0.5958 Glycine + 0.2091 GTP + 34.7965 Water + 0.092623 L-histidine + 0.28255 L-isoleucine + 0.0078094 potassium + 0.43866 L-leucine + 0.33355 L-lysinium(1+) + 0.14934 L-methionine + 0.0078094 magnesium + 0.0078094 Mn2+ + 0.0078094 Nicotinamide adenine dinucleotide + 0.0078094 Nicotinamide adenine dinucleotide phosphate + 0.18056 L-phenylalanine + 0.21543 L-proline + Protein biosynthesis + 0.0078094 Pyridoxal 5-phosphate + 0.0078094 Riboflavin + RNA transcription + 0.2097 L-serine + 0.0078094 sulfate + 0.24665 L-threonine + 0.055157 L-tryptophan + 0.13425 L-tyrosine + 0.092476 Undecaprenyl diphosphate + 0.14027 UTP + 0.4116 L-valine + 0.0078094 Zinc => 0.092476 Peptidoglycan polymer (n-1 subunits) + 40 ADP + 0.0078094 apoprotein + Produced biomass + 40 proton + 39.9922 hydrogenphosphate + 0.6024 Diphosphate in the cytosol. biomass525, no gene assigned.
- 2 proton [cytosol] + Menaquinol 8 [cytosol] + 0.5 O2 [cytosol] => Water [cytosol] + 2 proton [extracellular space] + Menaquinone 8 [cytosol]. cytochrome oxidase bd (menaquinol-8: 2 protons), encoded by 525367.9.peg.1882 and 525367.9.peg.1883.
- proton + Menaquinone 8 + Nicotinamide adenine dinucleotide - reduced => Menaquinol 8 + Nicotinamide adenine dinucleotide in the cytosol. NADH dehydrogenase (menaquinone-8 & 0 protons), encoded by 525367.9.peg.2363.